Pathway: Biotin metabolism - Streptococcus iniae ISET0901
KEGG pathway siq00780
Organism: Streptococcus iniae ISET0901 (Prokaryotes > Bacteria > Bacilli > Streptococcus)
Derived from the reference map by orthology, which does not show that the pathway is active here.
Class: Metabolism > Metabolism of cofactors and vitamins

Pimeloyl-ACP biosynthesis, BioC-BioH pathway, malonyl-ACP => pimeloyl-ACP (module M00572, partly present)
Step 1: Malonyl-[acyl-carrier protein] => Malonyl-[acp] methyl ester. Reaction R09543. No gene is listed for this step.
Step 2: Malonyl-[acp] methyl ester => 3-Ketoglutaryl-[acp] methyl ester. Malonyl-[acp] methyl ester + Malonyl-[acyl-carrier protein] <=> 3-Ketoglutaryl-[acp] methyl ester + CO2 + Acyl-carrier protein (R10115, EC 2.3.1.179). Catalysed by 3-oxoacyl-[acyl-carrier-protein] synthase II: DQ08_08200.
Step 3: 3-Ketoglutaryl-[acp] methyl ester => 3-Hydroxyglutaryl-[acp] methyl ester. 3-Ketoglutaryl-[acp] methyl ester + NADPH + H+ <=> 3-Hydroxyglutaryl-[acp] methyl ester + NADP+ (R10116, EC 1.1.1.100). Catalysed by 3-oxoacyl-[acyl-carrier protein] reductase: fabG (DQ08_07010), DQ08_08205.
Step 4: 3-Hydroxyglutaryl-[acp] methyl ester => Enoylglutaryl-[acp] methyl ester. 3-Hydroxyglutaryl-[acp] methyl ester <=> Enoylglutaryl-[acp] methyl ester + H2O (R10117, EC 4.2.1.59). Catalysed by 3-hydroxyacyl-[acyl-carrier-protein] dehydratase: DQ08_08190.
Step 5: Enoylglutaryl-[acp] methyl ester => Glutaryl-[acp] methyl ester. Reaction R10118. No gene is listed for this step.
Step 6: Glutaryl-[acp] methyl ester => 3-Ketopimeloyl-[acp] methyl ester. Glutaryl-[acp] methyl ester + Malonyl-[acyl-carrier protein] <=> 3-Ketopimeloyl-[acp] methyl ester + CO2 + Acyl-carrier protein (R10119, EC 2.3.1.179). Catalysed by 3-oxoacyl-[acyl-carrier-protein] synthase II: DQ08_08200.
Step 7: 3-Ketopimeloyl-[acp] methyl ester => 3-Hydroxypimeloyl-[acp] methyl ester. 3-Ketopimeloyl-[acp] methyl ester + NADPH + H+ <=> 3-Hydroxypimeloyl-[acp] methyl ester + NADP+ (R10120, EC 1.1.1.100). Catalysed by 3-oxoacyl-[acyl-carrier protein] reductase: fabG, DQ08_08205.
Step 8: 3-Hydroxypimeloyl-[acp] methyl ester => Enoylpimeloyl-[acp] methyl ester. 3-Hydroxypimeloyl-[acp] methyl ester <=> Enoylpimeloyl-[acp] methyl ester + H2O (R10121, EC 4.2.1.59). Catalysed by 3-hydroxyacyl-[acyl-carrier-protein] dehydratase: DQ08_08190.
Step 9: Enoylpimeloyl-[acp] methyl ester => Pimeloyl-[acyl-carrier protein] methyl ester. Reaction R10122. No gene is listed for this step.
Step 10: Pimeloyl-[acyl-carrier protein] methyl ester => Pimeloyl-[acyl-carrier protein]. Reaction R09725. No gene is listed for this step.

Further reactions
- Biotin => Biotinyl-5'-AMP. ATP + Biotin <=> Diphosphate + Biotinyl-5'-AMP (R01074, EC 6.3.4.15). Catalysed by BirA family transcriptional regulator, biotin operon repressor / biotin---[acetyl-CoA-carboxylase] ligase: DQ08_03185.
- Biotinyl-5'-AMP => Holo-[carboxylase]. Biotinyl-5'-AMP + Apo-[carboxylase] <=> AMP + Holo-[carboxylase] (R05145, EC 6.3.4.15). Catalysed by BirA family transcriptional regulator, biotin operon repressor / biotin---[acetyl-CoA-carboxylase] ligase: DQ08_03185.
